One subsystem of AGORA2 Escherichia coli KTE103, a genome-scale metabolic model of Escherichia coli KTE103, version 2.01: 13 reactions and 7 genes.

1. N-Acetyl-D-galactosaminyl-(N-acetylneuraminyl)-D-galactosyl-D-glucosylceramide Hydrolase
   N-Acetyl-D-galactosaminyl-1,4-beta-N-acetylneuraminyl-2,3-alpha-D- galactosyl-1,4-beta-D-glucosylceramide + H2O ⇌ N-acetylneuraminate + GA2  (cytosol)
   Genes: WP_000871506.1

2. (N-Acetylneuraminyl)-D-galactosyl-D-glucosylceramide hydrolase
   beta-D-Galactosyl-1,4-beta-D-glucosylceramide + N-acetylneuraminate ⇌ alpha-N-acetylneuraminosyl-(2->3)-beta-D-galactosyl-(1->4)-beta-D-glucosylceramide(1-) + H2O  (cytosol)
   Genes: WP_000871506.1

3. beta-D-Galactosyl-1,4-beta-D-glucosylceramide galactohydrolase
   beta-D-Galactosyl-1,4-beta-D-glucosylceramide + H2O ⇌ D-Galactose + D-glucosyl-N-acylsphingosine  (cytosol)
   Genes: A1WQ_RS19450

4. beta-D-Galactosyl-1,4-beta-D-glucosylceramide galactohydrolase
   beta-D-Galactosyl-1,4-beta-D-glucosylceramide + H2O ⇌ beta D-Galactose + D-glucosyl-N-acylsphingosine  (cytosol)
   Genes: A1WQ_RS19450

5. Phosphatidate Phosphatase, EC 3.1.3.4
   ceramide 1-phosphate(2-) + H2O → N-acylsphingosine + phosphate  (cytosol)
   Genes: WP_001299673.1

6. Sphingomyelin Synthase (Homo Sapiens)
   N-acylsphingosine + Phosphatidylcholine → diglyceride + sphingomyelin betaine  (cytosol)
   Genes: WP_000461657.1
   MetaNetX MNXR104453

7. Sphingomyelin Phosphodiesterase, EC 3.1.4.12
   H2O + sphingomyelin betaine → choline phosphate(1-) + N-acylsphingosine + H+  (cytosol)
   Genes: A1WQ_RS21905

8. S-Adenosyl-L-Methionine:Phosphodimethylethanolamine N-Methyltransferase, EC 2.1.1.103
   Phosphodimethylethanolamine + S-Adenosyl-L-methionine ⇌ S-Adenosyl-L-homocysteine + choline phosphate(1-)  (cytosol)
   Genes: WP_016245549.1
   KEGG R06869; MetaNetX MNXR105386

9. S-Adenosyl-L-Methionine:Methylethanolamine Phosphate N-Methyltransferase, EC 2.1.1.103
   N-methylethanolaminium phosphate(1-) + S-Adenosyl-L-methionine ⇌ Phosphodimethylethanolamine + S-Adenosyl-L-homocysteine + 2 H+  (cytosol)
   Genes: WP_016245549.1
   KEGG R06868; MetaNetX MNXR105385

10. Phosphatidate Phosphatase, EC 3.1.3.4
   H2O + sphingosine 1-phosphate(1-) → phosphate + sphingosine(1+)  (cytosol)
   Genes: WP_001299673.1

11. Sialidase, Cytosol (Neu2)
   N-acetylneuraminosyl-D-galactosyl-N-acetyl-D-galactosaminyl-(N-acetylneuraminosyl)-D-galactosyl-D-glucosylceramide dianion + H2O → N-acetylneuraminate + ganglioside GM1  (cytosol)
   Genes: WP_000871506.1

12. Serine C-Palmitoyltransferase, EC 2.3.1.50
   H+ + Palmitoyl-CoA (n-C16:0CoA) + L-serine → (2S)-1-hydroxy-3-oxooctadecan-2-aminium + CO2 + CoA  (cytosol)
   Genes: WP_000184801.1
   KEGG R01281; MetaNetX MNXR104347

13. 3-Sn-Phosphatidate Phosphohydrolase Sphingolipid Metabolism, EC 3.1.3.4
   H2O + (2S,3R)-2-azaniumyl-3-hydroxyoctadecyl phosphate → phosphate + sphinganine(1+)  (cytosol)
   Genes: WP_001299673.1

Genes: WP_000871506.1, A1WQ_RS19450, WP_001299673.1, A1WQ_RS21905, WP_000184801.1, WP_000461657.1, WP_016245549.1

Subsystem: Sphingolipid metabolism